Path2Models BMID000000140804: Benzoxazinoid biosynthesis
Organism: Jonesia denitrificans (strain ATCC 14870 / DSM 20603 / CIP 55134)
1 reaction and 3 genes.
The model assigns no subsystems; reactions are grouped by the KEGG pathway of their KEGG reaction, so a group may be only a fragment of its pathway. Arrows are two-way because the pipeline did not curate directions.

1. (1S,2R)-1-C-(indol-3-yl)glycerol 3-phosphate D-glyceraldehyde-3-phosphate-lyase, EC 4.1.2.8, 4.2.1.20
   indole + D-glyceraldehyde 3-phosphate ⇌ (1S,2R)-1-C-(indol-3-yl)glycerol 3-phosphate(2-)  (intracellular)
   Genes: Jden_1217 or MetaCyc_GH77_1253_MONOMER or MetaCyc_GH77_1254_MONOMER

Genes: Jden_1217, MetaCyc_GH77_1253_MONOMER, MetaCyc_GH77_1254_MONOMER